D-Glutamine and D-glutamate metabolism in an organism or community that the file does not name
Subsystem of 1496.3066.PATRIC.KEGGprot.bhi (csbl/cdifficile_diet_interactions), a genome-scale metabolic model of an organism or community that the file does not name. It holds 4 reactions and 5 genes.
The model file names no subsystems; reactions are grouped by the subsystem or pathway that their identifiers have in BiGG, VMH, KEGG or MetaCyc, so a group may be only a fragment of its pathway.
Gene identifiers with a prefix, such as cdf:CD630_35180, appear to be sequence matches in KEGG and can belong to other species.

1. UDP-N-acetylmuramate:L-alanine ligase (ADP-forming) (rxn02286_c), EC 6.3.2.8
   UDP-MurNAc + ATP + L-Alanine -> UDP-N-acetylmuramoyl-L-alanine + ADP + Phosphate + H+  (cytosol)
   Genes: cdf:CD630_35180

2. UDP-N-acetylmuramoyl-L-alanine:D-glutamate ligase(ADP-forming) (rxn02008_c), EC 6.3.2.9
   UDP-N-acetylmuramoyl-L-alanine + ATP + D-Glutamate -> UDP-N-acetylmuramoyl-L-alanyl-D-glutamate + ADP + Phosphate + H+  (cytosol)
   Genes: cdf:CD630_26530

3. D-Glutamine amidohydrolase (rxn01153_c), EC 3.5.1.2, 3.5.1.35, 3.5.1.38
   D-Glutamine + H2O -> D-Glutamate + NH3  (cytosol)
   Genes: hht:F506_08165 or cdf:CD630_05580

4. Glutamate Racemase (rxn00193_c), EC 5.1.1.3
   L-Glutamate <-> D-Glutamate  (cytosol)
   Genes: cdf:CD630_35620

Genes: cdf:CD630_35180, hht:F506_08165, cdf:CD630_05580, cdf:CD630_35620, cdf:CD630_26530